One subsystem of halo_metacycmodel_50 (Halo-GEM), a genome-scale metabolic model of an organism that the file does not name: 4 reactions and 4 genes.

1. 7-cyano-7-deazaguanine reductase, EC 1.7.1.13
   preQ0 + 2 NADPH + 3 H+ → preQ1 + 2 NADP+  (system)
   Genes: g3108

2. tRNA-guanine transglycosylase, EC 2.4.2.29
   preQ1 + 16S rRNA guanine → guanine + a 7-aminomethyl-7-deazaguanine at position 34 of a tRNA containing GUN anticodon  (system)
   Genes: g2621

3. tRNA preQ134 S-adenosylmethionine ribosyltransferase-isomerase, EC 2.4.99.17
   S-Adenosyl-L-methionine + a 7-aminomethyl-7-deazaguanine at position 34 of a tRNA containing GUN anticodon → adenine + L-methionine + H+ + a tRNA epoxyqueuosine  (system)
   Genes: g2622

4. epoxyqueuosine reductase, EC 1.17.99.6
   A(H2) + a tRNA epoxyqueuosine → an oxidized electron carrier + H2O + a queuosine34 in tRNA  (system)
   Genes: g0436

Subsystem: queuosine biosynthesis